Sulfur metabolism in Leptotrichia hofstadii F0254
Subsystem of AGORA2 Leptotrichia hofstadii F0254, a genome-scale metabolic model of Leptotrichia hofstadii F0254, version 2.01. It holds 3 reactions and 4 genes.
Reactions are grouped by the subsystem they have in other AGORA2 strains.

reaction | equation | compartment | EC | gene rule | PMID
AMP,sulfite:(FAD) oxidoreductase | AMP + FAD + 2 H+ + Sulfite ⇌ 5-adenylyl sulfate(2-) + FADH2 | cytoplasm | 1.8.99.2 | GCWU000323_RS10895 and GCWU000323_RS10890 | -
Sulfate adenyltransferase | ATP + GTP + H2O + sulfate → 5-adenylyl sulfate(2-) + GDP + phosphate + Diphosphate | cytoplasm | 2.7.7.4 | GCWU000323_RS10885 and unknown gene | -
Thioredoxin reductase (EC 1.8.1.9) | H+ + NADPH + Oxidized thioredoxin ⇌ NADP+ + Reduced thioredoxin | cytoplasm | 1.8.1.9 | GCWU000323_RS10215 | -